# Cardiolipin Biosynthesis CL(16:1(11Z)/16:1(9Z)/18:1(9Z)/22:0) (SMP0011867, PW012725)

Organism: Saccharomyces cerevisiae
Category: Metabolic

## Description
The biosynthesis of cardiolipin (CL) begins in the endoplasmic reticulum. Glycerone phosphate interacts with an NADPH resulting in the release of NADP and glycerol 3-phosphate. Glycerol 3-phosphate reacts with glycerol-3-phosphate O-acyltransferase resulting in the release of 1-acyl-sn-glycerol 3-phosphate (lysophosphatidic acid or LysoPA). The resulting compound reacts with an acyl-CoA via lysophosphatidate acyltransferase, resulting in the release of a phosphatidic acid (PA or 1,2-diacyl-sn-glycerol 3-phosphate). Phosphatidic acid is transported to the mitochondrial outer membrane. Once in, it gets transported into the mitochondrial inner membrane. The phosphatidic acid reacts with cytidine triphosphate through a phosphatidate cytidyltransferase resulting in the release of a CDP-diacylglycerol (CDP-DG). The resulting compound reacts with a glycerol 3-phosphate through a CDP-diacylglycerol-glycerol-3-phosphate 3-phosphatidyltransferase resulting in the release of cytidine monophosphate and phosphatidylglycerophosphate (PGP). PGP reacts with phosphatidylglycerophosphatase GEP4 resulting in the release of phosphatidylglycerol (PG). PG reacts with a CDP-DG through a cardiolipin synthase resulting in the release of CL and cytidine monophosphate. Cardiolipin remodelling begins with the removal of an acyl chain to form 1-monolysocardiolipin (1-MLCL) via the lipase Cld1p. This is followed by the enzyme Taz1p transferring an acyl chain from a phospholipid (e.g. phosphatidylcholine) to reform cardiolipin.

## Reactions and transport
1. Hydrogen Ion + Glycerone phosphate + NADPH => NADP + Glycerol 3-phosphate
2. (2E)-Hexadecenoyl-CoA + Glycerol 3-phosphate => Coenzyme A + 1-palmitoylglycerol 3-phosphate; catalysed by Glycerol-3-phosphate O-acyltransferase (GPT2, SCT1)
3. Palmityl-CoA + 1-palmitoylglycerol 3-phosphate => Coenzyme A + PA(16:1(11Z)/16:1(9Z)); catalysed by oleoyl-CoA: lysophosphatidate acyltransferase (LOA1, ALE1, TGL4, SLC1, TGL5)
4. Transport: PA(16:1(11Z)/16:1(9Z)) [Endoplasmic Reticulum] => PA(16:1(11Z)/16:1(9Z)) [Mitochondrial Outer Membrane]; transporter: ERMES COMPLEX (MMM1, MDM12, MDM10, MDM34)
5. Transport: PA(16:1(11Z)/16:1(9Z)) [Mitochondrial Outer Membrane] => PA(16:1(11Z)/16:1(9Z)) [Inner Membrane]; transporter: Ups1/Mdm35p heterodimer (UPS1, MDM35)
6. Cytidine triphosphate + Hydrogen Ion + PA(16:1(11Z)/16:1(9Z)) => CDP-DG(16:1(11Z)/16:1(9Z)) + Pyrophosphate; catalysed by Phosphatidate cytidylyltransferase (CDS1, TAM41); EC 2.7.7.41
7. CDP-DG(16:1(11Z)/16:1(9Z)) + Glycerol 3-phosphate => Cytidine monophosphate + Hydrogen Ion + PGP(16:1(11Z)/16:1(9Z)); catalysed by CDP-diacylglycerol--glycerol-3-phosphate 3-phosphatidyltransferase (PGS1); EC 2.7.8.5
8. Water + PGP(16:1(11Z)/16:1(9Z)) => PG(16:1(11Z)/16:1(9Z)) + Phosphate; catalysed by Phosphatidylglycerophosphatase GEP4, mitochondrial (GEP4); EC 3.1.3.27
9. CDP-DG(18:1(9Z)/22:0) + PG(16:1(11Z)/16:1(9Z)) => Cytidine monophosphate + CL(16:1(11Z)/16:1(9Z)/18:1(9Z)/22:0) + Hydrogen Ion; catalysed by Cardiolipin synthase (CMP-forming) (CRD1); EC 2.7.8.41
10. CL(16:1(11Z)/16:1(9Z)/18:1(9Z)/22:0) => CL(16:1(11Z)/16:1(9Z)/18:1(9Z)/22:0) (the change is not specified)
11. CL(16:1(11Z)/16:1(9Z)/18:1(9Z)/22:0) => 1-MLCL(0:0/16:0/16:0/16:0); catalysed by lipase Cldp1 (CENPK1137D_3078)
12. 1-MLCL(0:0/16:0/16:0/16:0) => 2-MLCL(16:0/16:0/16:0/0:0)
13. 2-MLCL(16:0/16:0/16:0/0:0) => 2-MLCL(16:0/16:0/16:0/0:0) (the change is not specified)
14. 2-MLCL(16:0/16:0/16:0/0:0) => CL(16:1(11Z)/16:1(9Z)/18:1(9Z)/22:0); catalysed by transacylase Taz1p (CENPK1137D_1833)

## Proteins
Glycerol-3-phosphate O-acyltransferase 2 (GPT2, P36148); Glycerol-3-phosphate O-acyltransferase 1 (SCT1, P32784); acyl-CoA:lyso-phospholipid acyltransferase (ALE1, Q08548); Probable 1-acyl-sn-glycerol-3-phosphate acyltransferase (SLC1, P33333); Lipase 4 (TGL4, P36165); Lysophosphatidic acid:oleoyl-CoA acyltransferase 1 (LOA1, Q06508); Lipase 5 (TGL5, Q12043); CDP-diacylglycerol--glycerol-3-phosphate 3-phosphatidyltransferase (PGS1, P25578); Phosphatidate cytidylyltransferase, mitochondrial (TAM41, P53230); Phosphatidylglycerophosphatase GEP4, mitochondrial (GEP4, P38812); Protein UPS1, mitochondrial (UPS1, Q05776); Mitochondrial distribution and morphology protein 34 (MDM34, P53083); Phosphatidate cytidylyltransferase (CDS1, P38221); Mitochondrial distribution and morphology protein 35 (MDM35, O60200); Maintenance of mitochondrial morphology protein 1 (MMM1, P41800); Mitochondrial distribution and morphology protein 10 (MDM10, P18409); Mitochondrial distribution and morphology protein 12 (MDM12, Q92328); Cardiolipin synthase (CMP-forming) (CRD1, Q07560); lipase Cldp1 (CENPK1137D_3078, N1P9W4); transacylase Taz1p (CENPK1137D_1833, N1NWI7)

## Metabolites
(2E)-Hexadecenoyl-CoA; 1-MLCL(0:0/16:0/16:0/16:0); 1-palmitoylglycerol 3-phosphate; 2-MLCL(16:0/16:0/16:0/0:0); CDP-DG(16:1(11Z)/16:1(9Z)); CDP-DG(18:1(9Z)/22:0); CL(16:1(11Z)/16:1(9Z)/18:1(9Z)/22:0); Coenzyme A; Cytidine monophosphate; Cytidine triphosphate; Glycerol 3-phosphate; Glycerone phosphate; Hydrogen Ion; NADP; NADPH; PA(16:1(11Z)/16:1(9Z)); PG(16:1(11Z)/16:1(9Z)); PGP(16:1(11Z)/16:1(9Z)); Palmityl-CoA; Phosphate; Pyrophosphate; Water

## References
PMID 24184646